One subsystem of SRR9205603.asm1 (Gibbons-Lab/2021_microbiome_course_data), a genome-scale metabolic model of an organism or community that the file does not name: 3 reactions and 4 genes.
The model file names no subsystems; reactions are grouped by the subsystem or pathway that their identifiers have in BiGG, VMH, KEGG or MetaCyc, so a group may be only a fragment of its pathway.

- FMN C17H19N4O9P + H2O => Phosphate + Riboflavin C17H20N4O6 in the cytosol. Acid phosphatase (FMN) (EC 3.1.3.102, 3.1.3.2), encoded by k141_135_57 or k141_37_10.
- GTP + 3 H2O => 2 5 Diamino 6 hydroxy 4 5 phosphoribosylamino pyrimidine + Formate + 2 H+ + Diphosphate in the cytosol. GTP cyclohydrolase II, encoded by k141_86_201.
- 2 5 Diamino 6 hydroxy 4 5 phosphoribosylamino pyrimidine + H2O + H+ => 5-Amino-6-(5'-phosphoribosylamino)uracil + Ammonium in the cytosol. Diaminohydroxyphosphoribosylaminopyrimidine deaminase, encoded by k141_111_167.

Subsystem: Riboflavin metabolism